Cardiolipin Biosynthesis CL(8:0/a-21:0/i-22:0/23:0) (PW578863)

Organism: Bos taurus
Category: Metabolic
Propagated by homology from PW375192

Reactions among these elements
1. Dihydroxyacetone phosphate + NADH => Glycerol 3-phosphate + NAD; catalyst: Glycerol-3-phosphate dehydrogenase [NAD(+)], cytoplasmic (GPD1)
2. Octanoyl-CoA + Glycerol 3-phosphate => Coenzyme A + LysoPA(8:0/0:0); catalyst: Glycerol-3-phosphate acyltransferase (GNPAT)
3. LysoPA(8:0/0:0) + Anteisoheneicosanoyl-CoA => Coenzyme A + PA(8:0/a-21:0); catalyst: 1-Acyl-sn-glycerol-3-phosphate acyltransferase epsilon

Proteins
Glycerol-3-phosphate dehydrogenase [NAD(+)], cytoplasmic (GPD1, Q5EA88); Glycerol-3-phosphate dehydrogenase [NAD(+)], cytoplasmic (GPD1, Q2HJE6); Phosphatidate cytidylyltransferase 2 (CDS2, A0JNC1); CDP-diacylglycerol--glycerol-3-phosphate 3-phosphatidyltransferase, mitochondrial (PGS1, Q2KJ28); Glycerol-3-phosphate acyltransferase; 1-Acyl-sn-glycerol-3-phosphate acyltransferase epsilon; Phosphatidylglycerophosphatase and protein-tyrosine phosphatase 1; Cardiolipin synthase

Genes in the diagram
GPAM, AGPAT4, PTPMT1, CRLS1

Metabolites
Anteisoheneicosanoyl-CoA; Coenzyme A; Cytidine monophosphate; Cytidine triphosphate; Dihydroxyacetone phosphate; Glycerol 3-phosphate; Hydrogen Ion; LysoPA(8:0/0:0); NAD; NADH; Octanoyl-CoA; PA(8:0/a-21:0); PG(16:0/16:0); Phosphate; Pyrophosphate; Water

Description
Cardiolipin (CL) is an important component of the inner mitochondrial membrane where it constitutes about 20% of the total lipid composition. It is essential for the optimal function of numerous enzymes that are involved in mitochondrial energy metabolism (Wikipedia). Cardiolipin biosynthesis occurs mainly in the mitochondria, but there also exists an alternative synthesis route for CDP-diacylglycerol that takes place in the endoplasmic reticulum. This second route may supplement this pathway. All membrane-localized enzymes are coloured dark green in the image. First, dihydroxyacetone phosphate (or glycerone phosphate) from glycolysis is used by the cytosolic enzyme glycerol-3-phosphate dehydrogenase [NAD(+)] to synthesize sn-glycerol 3-phosphate. Second, the mitochondrial outer membrane enzyme glycerol-3-phosphate acyltransferase esterifies an acyl-group to the sn-1 position of sn-glycerol 3-phosphate to form 1-acyl-sn-glycerol 3-phosphate (lysophosphatidic acid or LPA). Third, the enzyme 1-acyl-sn-glycerol-3-phosphate acyltransferase converts LPA into phosphatidic acid (PA or 1,2-diacyl-sn-glycerol 3-phosphate) by esterifying an acyl-group to the sn-2 position of the glycerol backbone. PA is then transferred to the inner mitochondrial membrane to continue cardiolipin synthesis. Fourth, magnesium-dependent phosphatidate cytidylyltransferase catalyzes the conversion of PA into CDP-diacylglycerol. Fifth, CDP-diacylglycerol--glycerol-3-phosphate 3-phosphatidyltransferase synthesizes phosphatidylglycerophosphate (PGP). Sixth, phosphatidylglycerophosphatase and protein-tyrosine phosphatase dephosphorylates PGP to form phosphatidylglycerol (PG). Last, cardiolipin synthase catalyzes the synthesis of cardiolipin by transferring a phosphatidyl group from a second CDP-diacylglycerol to PG. It requires a divalent metal cation cofactor.